A KEGG organism pathway
Organism: Halomicrobium mukohataei JP60 (Prokaryotes > Archaea > Methanobacteriota > Halomicrobium)
Projected from a reference pathway through KEGG orthologs, so not all of it need apply to this organism.

Reaction sequence 1 (genes listed for only part of it):
(1) Palmitoyl-CoA => trans-Hexadec-2-enoyl-CoA. Palmitoyl-CoA + FAD <=> trans-Hexadec-2-enoyl-CoA + FADH2 (R01279, EC 1.3.8.7). Catalysed by acyl-CoA dehydrogenase: E5139_13480.
(2) trans-Hexadec-2-enoyl-CoA <=> (S)-3-Hydroxyhexadecanoyl-CoA. Reaction R04738. No gene is listed for this step.
(3) (S)-3-Hydroxyhexadecanoyl-CoA <=> 3-Oxopalmitoyl-CoA. Reaction R04737. No gene is listed for this step.
(4) 3-Oxopalmitoyl-CoA <=> Tetradecanoyl-CoA + Acetyl-CoA. Tetradecanoyl-CoA + Acetyl-CoA <=> CoA + 3-Oxopalmitoyl-CoA (R03991, EC 2.3.1.16). Catalysed by acetyl-CoA acyltransferase: E5139_06860.
(5) Tetradecanoyl-CoA => trans-Tetradec-2-enoyl-CoA. Tetradecanoyl-CoA + FAD <=> trans-Tetradec-2-enoyl-CoA + FADH2 (R03990, EC 1.3.8.7). Catalysed by acyl-CoA dehydrogenase: E5139_13480.
(6) trans-Tetradec-2-enoyl-CoA <=> (S)-3-Hydroxytetradecanoyl-CoA. Reaction R04740. No gene is listed for this step.
(7) (S)-3-Hydroxytetradecanoyl-CoA <=> 3-Oxotetradecanoyl-CoA. Reaction R04739. No gene is listed for this step.
(8) 3-Oxotetradecanoyl-CoA <=> Lauroyl-CoA + Acetyl-CoA. Lauroyl-CoA + Acetyl-CoA <=> CoA + 3-Oxotetradecanoyl-CoA (R03858, EC 2.3.1.16). Catalysed by acetyl-CoA acyltransferase: E5139_06860.
(9) Lauroyl-CoA => 2-trans-Dodecenoyl-CoA. Lauroyl-CoA + FAD <=> 2-trans-Dodecenoyl-CoA + FADH2 (R03857, EC 1.3.8.7). Catalysed by acyl-CoA dehydrogenase: E5139_13480.
(10) 2-trans-Dodecenoyl-CoA <=> (S)-3-Hydroxydodecanoyl-CoA. Reaction R04170. No gene is listed for this step.
(11) (S)-3-Hydroxydodecanoyl-CoA <=> 3-Oxododecanoyl-CoA. Reaction R04741. No gene is listed for this step.
(12) 3-Oxododecanoyl-CoA <=> Decanoyl-CoA + Acetyl-CoA. Decanoyl-CoA + Acetyl-CoA <=> CoA + 3-Oxododecanoyl-CoA (R04742, EC 2.3.1.16). Catalysed by acetyl-CoA acyltransferase: E5139_06860.
(13) Decanoyl-CoA => trans-Dec-2-enoyl-CoA. Decanoyl-CoA + FAD <=> trans-Dec-2-enoyl-CoA + FADH2 (R04754, EC 1.3.8.7). Catalysed by acyl-CoA dehydrogenase: E5139_13480.
(14) trans-Dec-2-enoyl-CoA <=> (S)-Hydroxydecanoyl-CoA. Reaction R04744. No gene is listed for this step.
(15) (S)-Hydroxydecanoyl-CoA <=> 3-Oxodecanoyl-CoA. Reaction R04743. No gene is listed for this step.
(16) 3-Oxodecanoyl-CoA <=> Octanoyl-CoA + Acetyl-CoA. Octanoyl-CoA + Acetyl-CoA <=> CoA + 3-Oxodecanoyl-CoA (R03778, EC 2.3.1.16). Catalysed by acetyl-CoA acyltransferase: E5139_06860.
(17) Octanoyl-CoA => trans-Oct-2-enoyl-CoA. Octanoyl-CoA + FAD <=> trans-Oct-2-enoyl-CoA + FADH2 (R03777, EC 1.3.8.7). Catalysed by acyl-CoA dehydrogenase: E5139_13480.
(18) trans-Oct-2-enoyl-CoA <=> (S)-3-Hydroxyoctanoyl-CoA. Reaction R04746. No gene is listed for this step.
(19) (S)-3-Hydroxyoctanoyl-CoA <=> 3-Oxooctanoyl-CoA. Reaction R04745. No gene is listed for this step.
(20) 3-Oxooctanoyl-CoA <=> Hexanoyl-CoA + Acetyl-CoA. Hexanoyl-CoA + Acetyl-CoA <=> CoA + 3-Oxooctanoyl-CoA (R04747, EC 2.3.1.16). Catalysed by acetyl-CoA acyltransferase: E5139_06860.
(21) Hexanoyl-CoA => trans-Hex-2-enoyl-CoA. Hexanoyl-CoA + FAD <=> trans-Hex-2-enoyl-CoA + FADH2 (R04751, EC 1.3.8.7). Catalysed by acyl-CoA dehydrogenase: E5139_13480.
(22) trans-Hex-2-enoyl-CoA <=> (S)-Hydroxyhexanoyl-CoA. Reaction R04749. No gene is listed for this step.
(23) (S)-Hydroxyhexanoyl-CoA <=> 3-Oxohexanoyl-CoA. Reaction R04748. No gene is listed for this step.
(24) 3-Oxohexanoyl-CoA <=> Butanoyl-CoA + Acetyl-CoA. Acetyl-CoA + Butanoyl-CoA <=> CoA + 3-Oxohexanoyl-CoA (R01177, EC 2.3.1.16, 2.3.1.9). Catalysed by acetyl-CoA C-acetyltransferase: E5139_01335, E5139_14560; acetyl-CoA acyltransferase: E5139_06860.
(25) Butanoyl-CoA => Crotonoyl-CoA. Butanoyl-CoA + FAD <=> FADH2 + Crotonoyl-CoA (R01175, EC 1.3.8.7). Catalysed by acyl-CoA dehydrogenase: E5139_13480.
(26) Crotonoyl-CoA <=> (S)-3-Hydroxybutanoyl-CoA. Reaction R03026. No gene is listed for this step.
(27) (S)-3-Hydroxybutanoyl-CoA <=> Acetoacetyl-CoA. Reaction R01975. No gene is listed for this step.
(28) Acetoacetyl-CoA <=> Acetyl-CoA. 2 Acetyl-CoA <=> CoA + Acetoacetyl-CoA (R00238, EC 2.3.1.16, 2.3.1.9). Catalysed by acetyl-CoA C-acetyltransferase: E5139_01335, E5139_14560; acetyl-CoA acyltransferase: E5139_06860.

Further reactions:
Glutaryl-CoA => Crotonoyl-CoA. Glutaryl-CoA + FAD <=> FADH2 + Crotonoyl-CoA + CO2 (R02487, EC 1.3.8.6). Catalysed by glutaryl-CoA dehydrogenase: E5139_08775.
Aldehyde <=> Fatty acid. Aldehyde + NAD+ + H2O <=> Fatty acid + NADH + H+ (R00631, EC 1.2.1.3). Catalysed by aldehyde dehydrogenase (NAD+): E5139_14845.

This pathway is Fatty acid degradation - Halomicrobium mukohataei JP60.
KEGG pathway halz00071
Class: Metabolism > Lipid metabolism
